One subsystem of OptFlux repository model iCG230, a genome-scale metabolic model of an organism that the file does not name: 69 reactions and 17 genes.

1. thymidine kinase (ATP:thymidine), EC 2.7.1.21
   ATP_C10H12N5O13P3 + Thymidine_C10H14N2O5 => ADP_C10H12N5O10P2 + dTMP_C10H13N2O8P + H+_H  (cytosol)

2. adenylate kinase, EC 2.7.4.3
   AMP_C10H12N5O7P + ATP_C10H12N5O13P3 <=> 2 ADP_C10H12N5O10P2  (cytosol)
   Genes: BPLAN_420
   Evidence: PMID 19880743

3. adentylate kinase (GTP), EC 2.7.4.10, 2.7.4.4
   AMP_C10H12N5O7P + GTP_C10H12N5O14P3 <=> ADP_C10H12N5O10P2 + GDP_C10H12N5O11P2  (cytosol)
   Genes: BPLAN_420
   Evidence: PMID 19880743

4. adentylate kinase (ITP)
   AMP_C10H12N5O7P + ITP_C10H11N4O14P3 <=> ADP_C10H12N5O10P2 + IDP_C10H11N4O11P2  (cytosol)
   Genes: BPLAN_420
   Evidence: PMID 19880743

5. adenosine kinase, EC 2.7.1.20
   Adenosine_C10H13N5O4 + ATP_C10H12N5O13P3 <=> ADP_C10H12N5O10P2 + AMP_C10H12N5O7P + H+_H  (cytosol)
   Genes: BPLAN_420
   Evidence: PMID 19880743

6. cytidylate kinase (CMP), EC 2.7.4.14
   ATP_C10H12N5O13P3 + CMP_C9H12N3O8P <=> ADP_C10H12N5O10P2 + CDP_C9H12N3O11P2  (cytosol)
   Genes: BPLAN_575
   Evidence: PMID 19880743

7. cytidylate kinase (dCMP), EC 2.7.4.14
   ATP_C10H12N5O13P3 + dCMP_C9H12N3O7P <=> ADP_C10H12N5O10P2 + dCDP_C9H12N3O10P2  (cytosol)
   Genes: BPLAN_575
   Evidence: PMID 19880743

8. deoxyadenylate kinase, EC 2.7.4.11
   ATP_C10H12N5O13P3 + dAMP_C10H12N5O6P <=> ADP_C10H12N5O10P2 + dADP_C10H12N5O9P2  (cytosol)
   Genes: BPLAN_420
   Evidence: PMID 19880743

9. deoxyguanylate kinase (dGMP:ATP), EC 2.7.4.8
   ATP_C10H12N5O13P3 + dGMP_C10H12N5O7P <=> ADP_C10H12N5O10P2 + dGDP_C10H12N5O10P2  (cytosol)
   Genes: BPLAN_343
   Evidence: PMID 19880743

10. dTMP kinase, EC 2.7.4.9
   ATP_C10H12N5O13P3 + dTMP_C10H13N2O8P <=> ADP_C10H12N5O10P2 + dTDP_C10H13N2O11P2  (cytosol)

11. guanylate kinase (GMP:ATP), EC 2.7.4.8
   ATP_C10H12N5O13P3 + GMP_C10H12N5O8P <=> ADP_C10H12N5O10P2 + GDP_C10H12N5O11P2  (cytosol)
   Genes: BPLAN_343
   Evidence: PMID 19880743

12. nucleoside-diphosphate kinase (ATP:GDP), EC 2.7.4.6
   ATP_C10H12N5O13P3 + GDP_C10H12N5O11P2 <=> ADP_C10H12N5O10P2 + GTP_C10H12N5O14P3  (cytosol)
   Genes: BPLAN_187
   Evidence: PMID 19880743

13. nucleoside-diphosphate kinase (ATP:UDP), EC 2.7.4.6
   ATP_C10H12N5O13P3 + UDP_C9H11N2O12P2 <=> ADP_C10H12N5O10P2 + UTP_C9H11N2O15P3  (cytosol)
   Genes: BPLAN_187
   Evidence: PMID 19880743

14. nucleoside-diphosphate kinase (ATP:CDP), EC 2.7.4.6
   ATP_C10H12N5O13P3 + CDP_C9H12N3O11P2 <=> ADP_C10H12N5O10P2 + CTP_C9H12N3O14P3  (cytosol)
   Genes: BPLAN_187
   Evidence: PMID 19880743

15. nucleoside-diphosphate kinase (ATP:dTDP), EC 2.7.4.6
   ATP_C10H12N5O13P3 + dTDP_C10H13N2O11P2 <=> ADP_C10H12N5O10P2 + dTTP_C10H13N2O14P3  (cytosol)
   Genes: BPLAN_187
   Evidence: PMID 19880743

16. nucleoside-diphosphate kinase (ATP:dGDP), EC 2.7.4.6
   ATP_C10H12N5O13P3 + dGDP_C10H12N5O10P2 <=> ADP_C10H12N5O10P2 + dGTP_C10H12N5O13P3  (cytosol)
   Genes: BPLAN_187
   Evidence: PMID 19880743

17. nucleoside-diphosphate kinase (ATP:dUDP), EC 2.7.4.6
   ATP_C10H12N5O13P3 + dUDP_C9H11N2O11P2 <=> ADP_C10H12N5O10P2 + dUTP_C9H11N2O14P3  (cytosol)
   Genes: BPLAN_187
   Evidence: PMID 19880743

18. nucleoside-diphosphate kinase (ATP:dCDP), EC 2.7.4.6
   ATP_C10H12N5O13P3 + dCDP_C9H12N3O10P2 <=> ADP_C10H12N5O10P2 + dCTP_C9H12N3O13P3  (cytosol)
   Genes: BPLAN_187
   Evidence: PMID 19880743

19. nucleoside-diphosphate kinase (ATP:dADP), EC 2.7.4.6
   ATP_C10H12N5O13P3 + dADP_C10H12N5O9P2 <=> ADP_C10H12N5O10P2 + dATP_C10H12N5O12P3  (cytosol)
   Genes: BPLAN_187
   Evidence: PMID 19880743

20. nucleoside-diphosphate kinase (ATP:IDP), EC 2.7.4.6
   ATP_C10H12N5O13P3 + IDP_C10H11N4O11P2 <=> ADP_C10H12N5O10P2 + ITP_C10H11N4O14P3  (cytosol)
   Genes: BPLAN_187
   Evidence: PMID 19880743

21. ribonucleoside-diphosphate reductase (ADP), EC 1.17.4.1
   ADP_C10H12N5O10P2 + Reduced thioredoxin_XH2 => dADP_C10H12N5O9P2 + H2O_H2O + Oxidized thioredoxin_X  (cytosol)
   Genes: BPLAN_330 and BPLAN_p004
   Evidence: PMID 19880743

22. Adenosine deaminase, EC 3.5.4.4
   Adenosine_C10H13N5O4 + H+_H + H2O_H2O => Inosine_C10H12N4O5 + Ammonium_H4N  (cytosol)

23. purine-nucleoside phosphorylase (Inosine), EC 2.4.2.1
   Inosine_C10H12N4O5 + Phosphate_HO4P <=> Hypoxanthine_C5H4N4O + alpha-D-Ribose 1-phosphate_C5H9O8P  (cytosol)
   Genes: BPLAN_265
   Evidence: PMID 19880743

24. purine-nucleoside phosphorylase (Deoxyinosine), EC 2.4.2.1
   Deoxyinosine_C10H12N4O4 + Phosphate_HO4P <=> 2-Deoxy-D-ribose 1-phosphate_C5H9O7P + Hypoxanthine_C5H4N4O  (cytosol)
   Genes: BPLAN_265
   Evidence: PMID 19880743

25. deoxyuridine phosphorylase, EC 2.4.2.1, 2.4.2.2, 2.4.2.3
   Deoxyuridine_C9H12N2O5 + Phosphate_HO4P <=> 2-Deoxy-D-ribose 1-phosphate_C5H9O7P + Uracil_C4H4N2O2  (cytosol)
   Genes: BPLAN_265
   Evidence: PMID 19880743

26. purine-nucleoside phosphorylase (Deoxyadenosine), EC 2.4.2.1
   Deoxyadenosine_C10H13N5O3 + Phosphate_HO4P <=> 2-Deoxy-D-ribose 1-phosphate_C5H9O7P + Adenine_C5H5N5  (cytosol)
   Genes: BPLAN_265
   Evidence: PMID 19880743

27. purine-nucleoside phosphorylase (Deoxyguanosine), EC 2.4.2.1
   Deoxyguanosine_C10H13N5O4 + Phosphate_HO4P <=> 2-Deoxy-D-ribose 1-phosphate_C5H9O7P + Guanine_C5H5N5O  (cytosol)
   Genes: BPLAN_265
   Evidence: PMID 19880743

28. thymidine phosphorylase, EC 2.4.2.4
   Phosphate_HO4P + Thymidine_C10H14N2O5 <=> 2-Deoxy-D-ribose 1-phosphate_C5H9O7P + Thymine_C5H6N2O2  (cytosol)

29. guanine deaminase, EC 3.5.4.3
   Guanine_C5H5N5O + H+_H + H2O_H2O => Ammonium_H4N + Xanthine_C5H4N4O2  (cytosol)

30. _dCMP deaminase, EC 3.5.4.12
   dCMP_C9H12N3O7P + H+_H + H2O_H2O <=> dUMP_C9H11N2O8P + Ammonium_H4N  (cytosol)
   Genes: BPLAN_134
   Evidence: PMID 19880743

31. _5'-nucleotidase (dUMP), EC 3.1.3.5
   dUMP_C9H11N2O8P + H2O_H2O => Deoxyuridine_C9H12N2O5 + Phosphate_HO4P  (cytosol)

32. deoxyuridine kinase (ATP:Deoxyuridine), EC 2.7.1.145, 2.7.1.21
   ATP_C10H12N5O13P3 + Deoxyuridine_C9H12N2O5 => ADP_C10H12N5O10P2 + dUMP_C9H11N2O8P + H+_H  (cytosol)

33. UMP kinase, EC 2.7.4.14
   ATP_C10H12N5O13P3 + UMP_C9H11N2O9P <=> ADP_C10H12N5O10P2 + UDP_C9H11N2O12P2  (cytosol)
   Genes: (BPLAN_515) or (BPLAN_575)
   Evidence: PMID 19880743

34. uridylate kinase (dUMP), EC 2.7.4.13, 2.7.4.4, 2.7.4.9
   ATP_C10H12N5O13P3 + dUMP_C9H11N2O8P <=> ADP_C10H12N5O10P2 + dUDP_C9H11N2O11P2  (cytosol)
   Genes: BPLAN_515
   Evidence: PMID 19880743

35. ribonucleoside-diphosphate reductase (UDP), EC 1.17.4.1
   Reduced thioredoxin_XH2 + UDP_C9H11N2O12P2 => dUDP_C9H11N2O11P2 + H2O_H2O + Oxidized thioredoxin_X  (cytosol)
   Genes: BPLAN_330 and BPLAN_p004
   Evidence: PMID 19880743

36. adenine deaminase, EC 3.5.4.2
   Adenine_C5H5N5 + H+_H + H2O_H2O => Hypoxanthine_C5H4N4O + Ammonium_H4N  (cytosol)
   Note: reaction also occures spontaneously - oxidative deaminination (MKA)

37. CMP nucleosidase, EC 3.2.2.10
   CMP_C9H12N3O8P + H2O_H2O => Cytosine_C4H5N3O + alpha-D-Ribose 5-phosphate_C5H9O8P  (cytosol)

38. Cytosine deaminase, EC 3.5.4.1
   Cytosine_C4H5N3O + H+_H + H2O_H2O => Ammonium_H4N + Uracil_C4H4N2O2  (cytosol)
   Genes: BPLAN_287
   Evidence: PMID 19880743

39. cytidine deaminase, EC 3.5.4.5
   Cytidine_C9H13N3O5 + H+_H + H2O_H2O => Ammonium_H4N + Uridine_C9H12N2O6  (cytosol)
   Genes: BPLAN_144
   Evidence: PMID 19880743

40. uridine kinase (GTP:Uridine), EC 2.7.1.48
   GTP_C10H12N5O14P3 + Uridine_C9H12N2O6 => GDP_C10H12N5O11P2 + H+_H + UMP_C9H11N2O9P  (cytosol)
   Genes: BPLAN_106
   Evidence: PMID 19880743

41. ribonucleoside-diphosphate reductase (GDP), EC 1.17.4.1
   GDP_C10H12N5O11P2 + Reduced thioredoxin_XH2 => dGDP_C10H12N5O10P2 + H2O_H2O + Oxidized thioredoxin_X  (cytosol)
   Genes: BPLAN_330 and BPLAN_p004
   Evidence: PMID 19880743

42. Deoxyadenosine deaminase, EC 3.5.4.4
   Deoxyadenosine_C10H13N5O3 + H+_H + H2O_H2O => Deoxyinosine_C10H12N4O4 + Ammonium_H4N  (cytosol)

43. deoxycytidine deaminase, EC 3.5.4.14
   Deoxycytidine_C9H13N3O4 + H+_H + H2O_H2O => Deoxyuridine_C9H12N2O5 + Ammonium_H4N  (cytosol)
   Genes: BPLAN_144
   Evidence: PMID 19880743

44. dUTP diphosphatase, EC 3.6.1.23
   dUTP_C9H11N2O14P3 + H2O_H2O => dUMP_C9H11N2O8P + H+_H + Diphosphate_HO7P2  (cytosol)
   Genes: (BPLAN_035) or (BPLAN_p001)
   Evidence: PMID 19880743

45. thymidylate synthase, EC 2.1.1.45
   dUMP_C9H11N2O8P + 5,10-Methylenetetrahydrofolate => 7,8-Dihydrofolate + dTMP_C10H13N2O8P  (cytosol)
   Genes: BPLAN_141
   Evidence: PMID 19880743

46. _5'-nucleotidase (XMP), EC 3.1.3.5
   H2O_H2O + Xanthosine 5'-phosphate_C10H11N4O9P => Phosphate_HO4P + Xanthosine_C10H12N4O6  (cytosol)

47. purine-nucleoside phosphorylase (Adenosine), EC 2.4.2.1
   Adenosine_C10H13N5O4 + Phosphate_HO4P <=> Adenine_C5H5N5 + alpha-D-Ribose 1-phosphate_C5H9O8P  (cytosol)
   Genes: BPLAN_265
   Evidence: PMID 19880743

48. purine-nucleoside phosphorylase (Guanosine), EC 2.4.2.1
   Guanosine_C10H13N5O5 + Phosphate_HO4P <=> Guanine_C5H5N5O + alpha-D-Ribose 1-phosphate_C5H9O8P  (cytosol)
   Genes: BPLAN_265
   Evidence: PMID 19880743

49. purine-nucleoside phosphorylase (Xanthosine), EC 2.4.2.1
   Phosphate_HO4P + Xanthosine_C10H12N4O6 <=> alpha-D-Ribose 1-phosphate_C5H9O8P + Xanthine_C5H4N4O2  (cytosol)
   Genes: BPLAN_265
   Evidence: PMID 19880743

50. _5'-nucleotidase (IMP), EC 3.1.3.5
   H2O_H2O + IMP_C10H11N4O8P => Inosine_C10H12N4O5 + Phosphate_HO4P  (cytosol)

51. _5'-nucleotidase (UMP), EC 3.1.3.5
   H2O_H2O + UMP_C9H11N2O9P => Phosphate_HO4P + Uridine_C9H12N2O6  (cytosol)

52. _5'-nucleotidase (dCMP), EC 3.1.3.5
   dCMP_C9H12N3O7P + H2O_H2O => Deoxycytidine_C9H13N3O4 + Phosphate_HO4P  (cytosol)

53. _5'-nucleotidase (CMP), EC 3.1.3.5
   CMP_C9H12N3O8P + H2O_H2O => Cytidine_C9H13N3O5 + Phosphate_HO4P  (cytosol)

54. cytidine kinase (GTP), EC 2.7.1.213, 2.7.1.48
   Cytidine_C9H13N3O5 + GTP_C10H12N5O14P3 => CMP_C9H12N3O8P + GDP_C10H12N5O11P2 + H+_H  (cytosol)
   Genes: BPLAN_106
   Evidence: PMID 19880743

55. _5'-nucleotidase (dAMP), EC 3.1.3.5
   dAMP_C10H12N5O6P + H2O_H2O => Deoxyadenosine_C10H13N5O3 + Phosphate_HO4P  (cytosol)

56. _5'-nucleotidase (AMP), EC 3.1.3.5
   AMP_C10H12N5O7P + H2O_H2O => Adenosine_C10H13N5O4 + Phosphate_HO4P  (cytosol)

57. _5'-nucleotidase (dGMP), EC 3.1.3.5
   dGMP_C10H12N5O7P + H2O_H2O => Deoxyguanosine_C10H13N5O4 + Phosphate_HO4P  (cytosol)

58. _5'-nucleotidase (GMP), EC 3.1.3.5
   GMP_C10H12N5O8P + H2O_H2O => Guanosine_C10H13N5O5 + Phosphate_HO4P  (cytosol)

59. Nucleoside triphosphate pyrophosphorylase (dgtp), EC 3.6.1.-, 3.6.1.19, 3.6.1.9
   dGTP_C10H12N5O13P3 + H2O_H2O => dGMP_C10H12N5O7P + H+_H + Diphosphate_HO7P2  (cytosol)
   Genes: BPLAN_237
   Evidence: PMID 19880743

60. Nucleoside triphosphate pyrophosphorylase (gtp), EC 3.6.1.-, 3.6.1.8, 3.6.1.9
   GTP_C10H12N5O14P3 + H2O_H2O => GMP_C10H12N5O8P + H+_H + Diphosphate_HO7P2  (cytosol)
   Genes: BPLAN_237
   Evidence: PMID 19880743

61. Nucleoside triphosphate pyrophosphorylase (dctp), EC 3.6.1.12, 3.6.1.65, 3.6.1.9
   dCTP_C9H12N3O13P3 + H2O_H2O => dCMP_C9H12N3O7P + H+_H + Diphosphate_HO7P2  (cytosol)
   Genes: BPLAN_237
   Evidence: PMID 19880743

62. Nucleoside triphosphate pyrophosphorylase (ctp), EC 3.6.1.65, 3.6.1.8, 3.6.1.9
   CTP_C9H12N3O14P3 + H2O_H2O => CMP_C9H12N3O8P + H+_H + Diphosphate_HO7P2  (cytosol)
   Genes: BPLAN_237
   Evidence: PMID 19880743

63. Nucleoside triphosphate pyrophosphorylase (datp), EC 3.6.1.19, 3.6.1.9
   dATP_C10H12N5O12P3 + H2O_H2O => dAMP_C10H12N5O6P + H+_H + Diphosphate_HO7P2  (cytosol)
   Genes: BPLAN_237
   Evidence: PMID 19880743

64. Nucleoside triphosphate pyrophosphorylase (atp), EC 3.6.1.8, 3.6.1.9
   ATP_C10H12N5O13P3 + H2O_H2O => AMP_C10H12N5O7P + H+_H + Diphosphate_HO7P2  (cytosol)
   Genes: BPLAN_237
   Evidence: PMID 19880743

65. Nucleoside triphosphate pyrophosphorylase (dttp), EC 3.6.1.19, 3.6.1.9
   dTTP_C10H13N2O14P3 + H2O_H2O => dTMP_C10H13N2O8P + H+_H + Diphosphate_HO7P2  (cytosol)
   Genes: BPLAN_237
   Evidence: PMID 19880743

66. Nucleoside triphosphate pyrophosphorylase (utp), EC 3.6.1.8, 3.6.1.9
   H2O_H2O + UTP_C9H11N2O15P3 => H+_H + Diphosphate_HO7P2 + UMP_C9H11N2O9P  (cytosol)
   Genes: BPLAN_237
   Evidence: PMID 19880743

67. Nucleoside triphosphate tripolyhydrolase, EC 3.1.5.1
   dGTP_C10H12N5O13P3 + H2O_H2O => Deoxyguanosine_C10H13N5O4 + Diphosphate_HO7P2  (cytosol)
   Genes: BPLAN_029
   Evidence: PMID 19880743

68. Nucleoside triphosphate tripolyhydrolase, EC 3.1.5.1
   GTP_C10H12N5O14P3 + H2O_H2O => Guanosine_C10H13N5O5 + Diphosphate_HO7P2  (cytosol)
   Genes: BPLAN_029
   Evidence: PMID 19880743

69. ribonucleoside-diphosphate reductase (CDP), EC 1.17.4.1
   CDP_C9H12N3O11P2 + Reduced thioredoxin_XH2 => dCDP_C9H12N3O10P2 + H2O_H2O + Oxidized thioredoxin_X  (cytosol)
   Genes: BPLAN_330 and BPLAN_p004
   Evidence: PMID 19880743

Genes: BPLAN_420, BPLAN_287, BPLAN_144, BPLAN_106, BPLAN_575, BPLAN_134, BPLAN_343, BPLAN_265, BPLAN_035, BPLAN_p001, BPLAN_187, BPLAN_237, BPLAN_029, BPLAN_330, BPLAN_p004, BPLAN_141, BPLAN_515

Subsystem: Nucleotide Salvage Pathway